AGORA2 Streptococcus pneumoniae GA54644: Squalene and cholesterol synthesis
Organism: Streptococcus pneumoniae GA54644
5 reactions and 5 genes.

reaction | equation | compartment | EC | gene rule | PMID
Hydroxymethylglutaryl CoA synthase | Coenzyme A + proton + Hydroxymethylglutaryl-CoA <=> Acetoacetyl-CoA + Acetyl-CoA + Water | cytosol | 2.3.3.10 | SPAR118_RS11645 | -
Mevalonate Kinase (ATP) Cytosol | ATP + (R)-mevalonate => (R)-5-phosphonatomevalonate(3-) + ADP + proton | cytosol | - | SPAR118_RS05345 | -
Phosphomevalonate Kinase, Cytosol | (R)-5-phosphonatomevalonate(3-) + ATP => (R)-5-Diphosphomevalonate + ADP | cytosol | - | SPAR118_RS05355 | -
Diphosphomevalonate Decarboxylase, Cytosol | (R)-5-Diphosphomevalonate + ATP => ADP + Carbon dioxide + Isopentenyl diphosphate + hydrogenphosphate | cytosol | - | SPAR118_RS05350 | -
Isopentenyl-Diphosphate D-Isomerase | Isopentenyl diphosphate <=> Dimethylallyl diphosphate | cytosol | 5.3.3.2 | SPAR118_RS05360 | -